# Cardiolipin Biosynthesis CL(8:0/12:0/22:0/i-22:0) (SMP0227215)

Organism: Homo sapiens
Category: Metabolite Pathway / Metabolic

## Summary
Cardiolipin (CL) is an important component of the inner mitochondrial membrane where it constitutes about 20% of the total lipid composition. It is essential for the optimal function of numerous enzymes that are involved in mitochondrial energy metabolism (Wikipedia). Cardiolipin biosynthesis occurs mainly in the mitochondria, but there also exists an alternative synthesis route for CDP-diacylglycerol that takes place in the endoplasmic reticulum. This second route may supplement this pathway. All membrane-localized enzymes are coloured dark green in the image. First, dihydroxyacetone phosphate (or glycerone phosphate) from glycolysis is used by the cytosolic enzyme glycerol-3-phosphate dehydrogenase [NAD(+)] to synthesize sn-glycerol 3-phosphate. Second, the mitochondrial outer membrane enzyme glycerol-3-phosphate acyltransferase esterifies an acyl-group to the sn-1 position of sn-glycerol 3-phosphate to form 1-acyl-sn-glycerol 3-phosphate (lysophosphatidic acid or LPA). Third, the enzyme 1-acyl-sn-glycerol-3-phosphate acyltransferase converts LPA into phosphatidic acid (PA or 1,2-diacyl-sn-glycerol 3-phosphate) by esterifying an acyl-group to the sn-2 position of the glycerol backbone. PA is then transferred to the inner mitochondrial membrane to continue cardiolipin synthesis. Fourth, magnesium-dependent phosphatidate cytidylyltransferase catalyzes the conversion of PA into CDP-diacylglycerol. Fifth, CDP-diacylglycerol--glycerol-3-phosphate 3-phosphatidyltransferase synthesizes phosphatidylglycerophosphate (PGP). Sixth, phosphatidylglycerophosphatase and protein-tyrosine phosphatase dephosphorylates PGP to form phosphatidylglycerol (PG). Last, cardiolipin synthase catalyzes the synthesis of cardiolipin by transferring a phosphatidyl group from a second CDP-diacylglycerol to PG. It requires a divalent metal cation cofactor.

## References
PMID 16678169, PMID 21173190, PMID 22409430, PMID 18238778, PMID 16460752, PMID 24549054, PMID 7772607, PMID 14702039, PMID 17974005